SRR9206504.asm1 (Gibbons-Lab/2021_microbiome_course_data): Carbohydrate Metabolism
Organism: an organism or community that the file does not name
8 reactions and 5 genes.
The model file names no subsystems; reactions are grouped by the subsystem or pathway that their identifiers have in BiGG, VMH, KEGG or MetaCyc, so a group may be only a fragment of its pathway.

1. Acetate CoA ligase AMP-forming
   Acetate + ATP => Acetyl adenylate + Diphosphate  (cytosol)
   Genes: k141_82_408

2. Acetyl adenylate CoA ligase AMP-forming
   Acetyl adenylate + CoA <=> Acetyl-CoA + AMP  (cytosol)
   Genes: k141_82_408

3. Alpha-D-Glucose 1-epimerase
   D-Glucose <=> Beta-D-Glucose  (cytosol)

4. ATP D-glucose 6-phosphotransferase
   ATP + Beta-D-Glucose => ADP + Beta D glucose 6 phosphate + H+  (cytosol)
   Genes: k141_11_60

5. Gluconokinase
   ATP + D-Gluconate => 6-Phospho-D-gluconate + ADP + H+  (cytosol)
   Genes: k141_67_9

6. Aldose 1-epimerase, EC 5.1.3.3
   Alpha D-glucose <=> D-Glucose  (cytosol)
   Genes: k141_29_26
   MetaNetX MNXR137960

7. Hexokinase (D-glucose:ATP)
   ATP + D-Glucose => ADP + D-Glucose 6-phosphate + H+  (cytosol)
   Genes: k141_11_60

8. Ribokinase reversible
   ATP + D-Ribose => ADP + Alpha-D-Ribose 5-phosphate + H+  (cytosol)
   Genes: k141_11_387